Terpenoid backbone biosynthesis in Lactiplantibacillus plantarum
Subsystem of Lactobacillus plantarum strain RI-139 (Tjmoutinho/Lactobacillus), a genome-scale metabolic model of Lactiplantibacillus plantarum. It holds 9 reactions and 13 genes.
The model file names no subsystems; reactions are grouped by the subsystem or pathway that their identifiers have in BiGG, VMH, KEGG or MetaCyc, so a group may be only a fragment of its pathway.

- ATP + Mevalonic acid ⇌ ADP + H+ + 5-phosphomevalonate in the cytosol. ATP:(R)-mevalonate 5-phosphotransferase (EC 2.7.1.36), encoded by 1590_._377_._peg_._2332 or (1590_._377_._peg_._132 or 1590_._377_._peg_._688 or 1590_._377_._peg_._941).
- ATP + H+ + 5-phosphomevalonate ⇌ ADP + 5-diphosphomevalonate in the cytosol. ATP:(R)-5-phosphomevalonate phosphotransferase (EC 2.7.4.2), encoded by 1590_._377_._peg_._2334.
- ATP + 5-diphosphomevalonate → ADP + Phosphate + CO2 + Isopentenyldiphosphate in the cytosol. ATP:(R)-5-diphosphomevalonate carboxy-lyase (adding ATP; isopentenyl-diphosphate-forming) (EC 4.1.1.33), encoded by 1590_._377_._peg_._2333.
- Isopentenyldiphosphate + Farnesyldiphosphate → PPi + H+ + Geranylgeranyl diphosphate in the cytosol. trans,trans-Farnesyl-diphosphate:isopentenyl-diphosphate farnesyltranstransferase (EC 2.5.1.29), encoded by (1590_._377_._peg_._1795 or 1590_._377_._peg_._2108) or 1590_._377_._peg_._1794.
- Isopentenyldiphosphate ⇌ DMAPP in the cytosol. Isopentenyl-diphosphate delta3-delta2-isomerase (EC 5.3.3.2), encoded by 1590_._377_._peg_._2335.
- Isopentenyldiphosphate + DMAPP → PPi + H+ + Geranyldiphosphate in the cytosol. Dimethylallyl-diphosphate:isopentenyl-diphosphate (EC 2.5.1.1), encoded by 1590_._377_._peg_._2453.
- Isopentenyldiphosphate + Geranyldiphosphate → PPi + H+ + Farnesyldiphosphate in the cytosol. Geranyl-diphosphate:isopentenyl-diphosphate geranyltrans-transferase (EC 2.5.1.10), encoded by 1590_._377_._peg_._2453 or 1590_._377_._peg_._2453.
- 8 Isopentenyldiphosphate + Farnesyldiphosphate ⇌ 8 PPi + 8 H+ + Bactoprenyl diphosphate in the cytosol. Undecaprenyl diphosphate synthase (EC 2.5.1.31), encoded by 1590_._377_._peg_._1590.
- 2 NAD + CoA + Mevalonic acid ⇌ 2 NADH + 2 H+ + HMG-CoA in the cytosol. (R)-Mevalonate:NAD+ oxidoreductase (CoA-acetylating) (EC 1.1.1.88), encoded by 1590_._377_._peg_._1208.

Genes: 1590_._377_._peg_._1795, 1590_._377_._peg_._2108, 1590_._377_._peg_._1794, 1590_._377_._peg_._2335, 1590_._377_._peg_._2333, 1590_._377_._peg_._2332, 1590_._377_._peg_._132, 1590_._377_._peg_._688, 1590_._377_._peg_._941, 1590_._377_._peg_._1208, 1590_._377_._peg_._2453, 1590_._377_._peg_._2334, 1590_._377_._peg_._1590